Organism: Pseudomonas aeruginosa
Category: Metabolic

Steps
1. Dihydroxyacetone phosphate + Hydrogen Ion + NADPH => NADP + Glycerol 3-phosphate; enzyme: glycerol-3-phosphate dehydrogenase (aerobic); EC 1.1.1.94
2. acyl-[acp] + Glycerol 3-phosphate => a holo-[acyl-carrier protein] + LPA(18:1(9Z)/0:0); enzyme: Glycerol-3-phosphate acyltransferase (plsB); EC 2.3.1.15
3. LPA(18:1(9Z)/0:0) + acyl-[acp] => a holo-[acyl-carrier protein] + PA(18:1(9Z)/17:0cycw7); EC 2.3.1.51
4. Cytidine triphosphate + Hydrogen Ion + PA(18:1(9Z)/17:0cycw7) => CDP-DG(18:1(9Z)/17:0cycw7) + Pyrophosphate
5. CDP-DG(18:1(9Z)/17:0cycw7) + L-Serine => Cytidine monophosphate + Hydrogen Ion + PS(18:1(9Z)/17:0cycw7)
6. Hydrogen Ion + PS(18:1(9Z)/17:0cycw7) => PE(18:1(9Z)/17:0cycw7) + Carbon dioxide; enzyme: Phosphatidylserine decarboxylase proenzyme (psd)
7. CDP-DG(18:1(9Z)/17:0cycw7) + Glycerol 3-phosphate => Cytidine monophosphate + Hydrogen Ion + PGP(18:1(9Z)/17:0cycw7); EC 2.7.8.5
8. Water + PGP(18:1(9Z)/17:0cycw7) => PG(18:1(9Z)/17:0cycw7) + Phosphate; enzyme: phosphatidylglycerophosphatase
9. 2 PG(18:1(9Z)/17:0cycw7) => Glycerol + CL(18:1(9Z)/17:0cycw7/18:1(9Z)/17:0cycw7); enzyme: cardiolipin synthase (clsA); EC 2.7.8.-
10. PG(18:1(9Z)/17:0cycw7) + PE(18:1(9Z)/17:0cycw7) => Ethanolamine + CL(18:1(9Z)/17:0cycw7/18:1(9Z)/17:0cycw7)
11. LPA(18:1(9Z)/0:0) + 9,10-Methylenehexadecanoyl-CoA => Coenzyme A + PA(18:1(9Z)/17:0cycw7)
12. Oleoyl-CoA + Glycerol 3-phosphate => Coenzyme A + LPA(18:1(9Z)/0:0); enzyme: Glycerol-3-phosphate acyltransferase (plsB)

Linked pathways
Glycolysis and Pyruvate Dehydrogenase (SMP0000807) via Dihydroxyacetone phosphate

Proteins
Cardiolipin synthase A (clsA, B7V5T6); acyl-[acp]; Phosphatidylserine decarboxylase proenzyme (psd, A6VD70); Glycerol-3-phosphate acyltransferase (plsB, B7V2U0)

Metabolites
9,10-Methylenehexadecanoyl-CoA; CDP-DG(18:1(9Z)/17:0cycw7); CL(18:1(9Z)/17:0cycw7/18:1(9Z)/17:0cycw7); Carbon dioxide; Coenzyme A; Cytidine monophosphate; Cytidine triphosphate; Dihydroxyacetone phosphate; Ethanolamine; Glycerol; Glycerol 3-phosphate; Hydrogen Ion; L-Serine; LPA(18:1(9Z)/0:0); NADP; NADPH; Oleoyl-CoA; PA(18:1(9Z)/17:0cycw7); PE(18:1(9Z)/17:0cycw7); PG(18:1(9Z)/17:0cycw7); PGP(18:1(9Z)/17:0cycw7); PS(18:1(9Z)/17:0cycw7); Phosphate; Pyrophosphate; Water; a holo-[acyl-carrier protein]

Summary
Phospholipids are membrane components in E. coli. The major phospholipids of E. coli are phosphatidylethanolamine, phosphatidylglycerol, and cardiolipin. All phospholipids contain sn-glycerol-3-phosphate esterified with fatty acids at the sn-1 and sn-2 positions. The reaction starts from a glycerone phosphate (dihydroxyacetone phosphate) produced in glycolysis. The glycerone phosphate is transformed into an sn-glycerol 3-phosphate (glycerol 3 phosphate) by NADPH-driven glycerol-3-phosphate dehydrogenase. sn-Glycerol 3-phosphate is transformed to a 1-acyl-sn-glycerol 3-phosphate (lysophosphatidic acid). This can be achieved by an sn-glycerol-3-phosphate acyltransferase that interacts either with a long-chain acyl-CoA or with an acyl-[acp]. The 1-acyl-sn-glycerol 3-phosphate is transformed into a 1,2-diacyl-sn-glycerol 3-phosphate (phosphatidic acid) through a 1-acylglycerol-3-phosphate O-acyltransferase. This compound is then converted into a CPD-diacylglycerol through a CTP phosphatidate cytididyltransferase. CPD-diacylglycerol can be transformed either into an L-1-phosphatidylserine or an L-1-phosphatidylglycerol-phosphate through a phosphatidylserine synthase or a phosphatidylglycerophosphate synthase, respectively. The L-1-phosphatidylserine transforms into L-1-phosphatidylethanolamine through a phosphatidylserine decarboxylase. On the other hand, L-1-phosphatidylglycerol-phosphate gets transformed into an L-1-phosphatidyl-glycerol through a phosphatidylglycerophosphatase. These 2 products combine to produce a cardiolipin and an ethanolamine. The L-1 phosphatidyl-glycerol can also interact with cardiolipin synthase resulting in a glycerol and a cardiolipin.

Pathway: Phospholipid Biosynthesis CL(18:1(9Z)/17:0cycw7/18:1(9Z)/17:0cycw7) (SMP0121972, PW123280)